Cardiolipin Biosynthesis CL(22:5(4Z,7Z,10Z,13Z,16Z)/18:2(9Z,12Z)/18:0/20:2(11Z,14Z)) (SMP0705059)

Organism: Rattus norvegicus
Category: Metabolite Pathway / Metabolic
Propagated by homology from SMP02

Summary
Cardiolipin (CL) is an important component of the inner mitochondrial membrane where it constitutes about 20% of the total lipid composition. It is essential for the optimal function of numerous enzymes that are involved in mitochondrial energy metabolism (Wikipedia). Cardiolipin biosynthesis occurs mainly in the mitochondria, but there also exists an alternative synthesis route for CDP-diacylglycerol that takes place in the endoplasmic reticulum. This second route may supplement this pathway. All membrane-localized enzymes are coloured dark green in the image. First, dihydroxyacetone phosphate (or glycerone phosphate) from glycolysis is used by the cytosolic enzyme glycerol-3-phosphate dehydrogenase [NAD(+)] to synthesize sn-glycerol 3-phosphate. Second, the mitochondrial outer membrane enzyme glycerol-3-phosphate acyltransferase esterifies an acyl-group to the sn-1 position of sn-glycerol 3-phosphate to form 1-acyl-sn-glycerol 3-phosphate (lysophosphatidic acid or LPA). Third, the enzyme 1-acyl-sn-glycerol-3-phosphate acyltransferase converts LPA into phosphatidic acid (PA or 1,2-diacyl-sn-glycerol 3-phosphate) by esterifying an acyl-group to the sn-2 position of the glycerol backbone. PA is then transferred to the inner mitochondrial membrane to continue cardiolipin synthesis. Fourth, magnesium-dependent phosphatidate cytidylyltransferase catalyzes the conversion of PA into CDP-diacylglycerol. Fifth, CDP-diacylglycerol--glycerol-3-phosphate 3-phosphatidyltransferase synthesizes phosphatidylglycerophosphate (PGP). Sixth, phosphatidylglycerophosphatase and protein-tyrosine phosphatase dephosphorylates PGP to form phosphatidylglycerol (PG). Last, cardiolipin synthase catalyzes the synthesis of cardiolipin by transferring a phosphatidyl group from a second CDP-diacylglycerol to PG. It requires a divalent metal cation cofactor.

References
PMID 15057822, PMID 22673903, PMID 15489334, PMID 15632090